Glycolysis / Gluconeogenesis - Prochlorococcus marinus AS9601
KEGG pathway pmb00010
Organism: Prochlorococcus marinus AS9601 (Prokaryotes > Bacteria > Cyanobacteriota > Prochlorococcus)
The steps and any description are KEGG's general ones. This genome's genes are matched to them by orthology.
Class: Metabolism > Carbohydrate metabolism

Glycolysis is the process of converting glucose into pyruvate and generating small amounts of ATP (energy) and NADH (reducing power). It is a central pathway that produces important precursor metabolites: six-carbon compounds of glucose-6P and fructose-6P and three-carbon compounds of glycerone-P, glyceraldehyde-3P, glycerate-3P, phosphoenolpyruvate, and pyruvate. Acetyl-CoA, another important precursor metabolite, is produced by oxidative decarboxylation of pyruvate. When the enzyme genes of this pathway are examined in completely sequenced genomes, the reaction steps of three-carbon compounds from glycerone-P to pyruvate form a conserved core module, which is found in almost all organisms and which sometimes contains operon structures in bacterial genomes. Gluconeogenesis is a synthesis pathway of glucose from noncarbohydrate precursors. It is essentially a reversal of glycolysis with minor variations of alternative paths.

## Glycolysis, core module involving three-carbon compounds (module M00002, complete in this genome)
Step 1: Glycerone phosphate <=> D-Glyceraldehyde 3-phosphate. D-Glyceraldehyde 3-phosphate <=> Glycerone phosphate (R01015, EC 5.3.1.1). Catalysed by triosephosphate isomerase (TIM): tpi (A9601_10411).
Step 2: D-Glyceraldehyde 3-phosphate <=> 3-Phospho-D-glyceroyl phosphate. D-Glyceraldehyde 3-phosphate + Orthophosphate + NAD+ <=> 3-Phospho-D-glyceroyl phosphate + NADH + H+ (R01061, EC 1.2.1.59). Catalysed by glyceraldehyde-3-phosphate dehydrogenase (NAD(P)+) (phosphorylating): gap2 (A9601_00221). Alternatively: D-Glyceraldehyde 3-phosphate + Orthophosphate + NADP+ <=> 3-Phospho-D-glyceroyl phosphate + NADPH + H+ (R01063, EC 1.2.1.59). Catalysed by glyceraldehyde-3-phosphate dehydrogenase (NAD(P)+) (phosphorylating): gap2.
Step 3: 3-Phospho-D-glyceroyl phosphate <=> 3-Phospho-D-glycerate. ATP + 3-Phospho-D-glycerate <=> ADP + 3-Phospho-D-glyceroyl phosphate (R01512, EC 2.7.2.3). Catalysed by phosphoglycerate kinase: pgk (A9601_02131).
Step 4: 3-Phospho-D-glycerate <=> 2-Phospho-D-glycerate. 2-Phospho-D-glycerate <=> 3-Phospho-D-glycerate (R01518, EC 5.4.2.12). Catalysed by 2,3-bisphosphoglycerate-independent phosphoglycerate mutase: gpmI (A9601_16361).
Step 5: 2-Phospho-D-glycerate <=> Phosphoenolpyruvate. 2-Phospho-D-glycerate <=> Phosphoenolpyruvate + H2O (R00658, EC 4.2.1.11). Catalysed by enolase 1/2/3: eno (A9601_02261).
Step 6: Phosphoenolpyruvate => Pyruvate. ATP + Pyruvate <=> ADP + Phosphoenolpyruvate (R00200, EC 2.7.1.40). Catalysed by pyruvate kinase: pykF (A9601_09491).

## Pyruvate oxidation, pyruvate => acetyl-CoA (module M00307, complete in this genome)
Step 1: Pyruvate + Thiamin diphosphate => 2-(alpha-Hydroxyethyl)thiamine diphosphate. Pyruvate + Thiamin diphosphate <=> 2-(alpha-Hydroxyethyl)thiamine diphosphate + CO2 (R00014, EC 1.2.4.1). Catalysed by pyruvate dehydrogenase E1 component subunit alpha: acoA (A9601_14871); pyruvate dehydrogenase E1 component subunit beta: pdhB (A9601_09301).
Step 2: 2-(alpha-Hydroxyethyl)thiamine diphosphate + Enzyme N6-(lipoyl)lysine <=> [Dihydrolipoyllysine-residue acetyltransferase] S-acetyldihydrolipoyllysine + Thiamin diphosphate (R03270, EC 1.2.4.1). Catalysed by pyruvate dehydrogenase E1 component subunit alpha: acoA; pyruvate dehydrogenase E1 component subunit beta: pdhB.
Step 3: [Dihydrolipoyllysine-residue acetyltransferase] S-acetyldihydrolipoyllysine <=> Acetyl-CoA + Enzyme N6-(dihydrolipoyl)lysine. Acetyl-CoA + Enzyme N6-(dihydrolipoyl)lysine <=> CoA + [Dihydrolipoyllysine-residue acetyltransferase] S-acetyldihydrolipoyllysine (R02569, EC 2.3.1.12). Catalysed by pyruvate dehydrogenase E2 component (dihydrolipoyllysine-residue acetyltransferase): pdhC (A9601_04551).
Alternative to steps 1-3: Pyruvate => Acetyl-CoA. Pyruvate + CoA + NAD+ <=> Acetyl-CoA + CO2 + NADH + H+ (R00209, EC 1.2.1.104). Catalysed by pyruvate dehydrogenase E1 component subunit alpha: acoA; pyruvate dehydrogenase E1 component subunit beta: pdhB; dihydrolipoyl dehydrogenase: lpd (A9601_14971); pyruvate dehydrogenase E2 component (dihydrolipoyllysine-residue acetyltransferase): pdhC.
Step 4: Enzyme N6-(dihydrolipoyl)lysine <=> Enzyme N6-(lipoyl)lysine. Enzyme N6-(dihydrolipoyl)lysine + NAD+ <=> Enzyme N6-(lipoyl)lysine + NADH + H+ (R07618, EC 1.8.1.4). Catalysed by dihydrolipoyl dehydrogenase: lpd.

## Glycolysis (Embden-Meyerhof pathway), glucose => pyruvate (module M00001, partly present)
Step 1: alpha-D-Glucose => alpha-D-Glucose 6-phosphate. ATP + alpha-D-Glucose <=> ADP + alpha-D-Glucose 6-phosphate (R01786, EC 2.7.1.2). Catalysed by glucokinase: glk (A9601_06521).
Step 2: alpha-D-Glucose 6-phosphate <=> D-Fructose 6-phosphate (R13199, EC 5.3.1.9). Catalysed by glucose-6-phosphate isomerase: pgi (A9601_09711).
Step 3: D-Fructose 6-phosphate => D-Fructose 1,6-bisphosphate. Reaction R00756 or R05805. No gene is listed for this step.
Step 4: D-Fructose 1,6-bisphosphate <=> Glycerone phosphate + D-Glyceraldehyde 3-phosphate (R01068, EC 4.1.2.13). Catalysed by fructose-bisphosphate aldolase, class I: A9601_08451; fructose-bisphosphate aldolase, class II: cbbA (A9601_08441).
Step 5: Glycerone phosphate <=> D-Glyceraldehyde 3-phosphate. Reaction R01015 (tpi), as in step 1 of module M00002.
Step 6: D-Glyceraldehyde 3-phosphate <=> 3-Phospho-D-glyceroyl phosphate. Reaction R01061 (gap2), as in step 2 of module M00002. Alternatively: Reaction R01063 (gap2), as in step 2 of module M00002.
Step 7: 3-Phospho-D-glyceroyl phosphate <=> 3-Phospho-D-glycerate. Reaction R01512 (pgk), as in step 3 of module M00002.
Step 8: 3-Phospho-D-glycerate <=> 2-Phospho-D-glycerate. Reaction R01518 (gpmI), as in step 4 of module M00002.
Step 9: 2-Phospho-D-glycerate <=> Phosphoenolpyruvate. Reaction R00658 (eno), as in step 5 of module M00002.
Step 10: Phosphoenolpyruvate => Pyruvate. Reaction R00200 (pykF), as in step 6 of module M00002.

## Further reactions
D-Fructose 1,6-bisphosphate => D-Fructose 6-phosphate. D-Fructose 1,6-bisphosphate + H2O <=> D-Fructose 6-phosphate + Orthophosphate (R00762, EC 3.1.3.11). Catalysed by fructose-1,6-bisphosphatase II / sedoheptulose-1,7-bisphosphatase: glpX (A9601_08291).
beta-D-Glucose => beta-D-Glucose 6-phosphate. ATP + beta-D-Glucose <=> ADP + beta-D-Glucose 6-phosphate (R01600, EC 2.7.1.2). Catalysed by glucokinase: glk.
alpha-D-Glucose 6-phosphate <=> beta-D-Glucose 6-phosphate (R02739, EC 5.3.1.9). Catalysed by glucose-6-phosphate isomerase: pgi.
alpha-D-Glucose 6-phosphate <=> beta-D-Fructose 6-phosphate (R02740, EC 5.3.1.9). Catalysed by glucose-6-phosphate isomerase: pgi.
Acetate => Acetyl-CoA. ATP + Acetate + CoA <=> AMP + Diphosphate + Acetyl-CoA (R00235, EC 6.2.1.1). Catalysed by acetyl-CoA synthetase: acs (A9601_06751).
Acetaldehyde <=> Acetate. Acetaldehyde + NAD+ + H2O <=> Acetate + NADH + H+ (R00710, EC 1.2.1.3). Catalysed by aldehyde dehydrogenase (NAD+): A9601_03571.
Ethanol <=> Acetaldehyde. Ethanol + NAD+ <=> Acetaldehyde + NADH + H+ (R00754, EC 1.1.1.1). Catalysed by S-(hydroxymethyl)glutathione dehydrogenase / alcohol dehydrogenase: adhC (A9601_14521).
D-Glucose 1-phosphate <=> alpha-D-Glucose 6-phosphate (R00959, EC 5.4.2.2). Catalysed by phosphoglucomutase: pgm (A9601_00891).

## Modules complete in this genome
Glycolysis, core module involving three-carbon compounds (M00002)
Pyruvate oxidation, pyruvate => acetyl-CoA (M00307)
